Path2Models BMID000000141918: Fatty acid elongation
Organism: Corynebacterium jeikeium (strain K411)
20 reactions and 14 genes.
The model assigns no subsystems; reactions are grouped by the KEGG pathway of their KEGG reaction, so a group may be only a fragment of its pathway. Arrows are two-way because the pipeline did not curate directions.

1. butanoyl-CoA:acetyl-CoA C-butanoyltransferase (MNXR343_i), EC 2.3.1.155, 2.3.1.16, 2.3.1.9
   CoA + 3-oxohexanoyl-CoA <=> acetyl-CoA(4-) + butanoyl-CoA  (intracellular)
   Genes: jk0160 or jk0823 or jk1543

2. (S)-hydroxyhexanoyl-CoA:NAD+ oxidoreductase (MNXR2901_i), EC 1.1.1.211, 1.1.1.35
   H(+) + NADH(2-) + 3-oxohexanoyl-CoA <=> (S)-3-hydroxyhexanoyl-CoA + NAD(+)  (intracellular)
   Genes: jk0159

3. (S)-Hydroxyhexanoyl-CoA hydro-lyase (MNXR1866_i), EC 4.2.1.-, 4.2.1.17, 4.2.1.74
   H2O + trans-hex-2-enoyl-CoA <=> (S)-3-hydroxyhexanoyl-CoA  (intracellular)
   Genes: jk0159 or jk0431

4. (S)-hydroxyoctanoyl-CoA:NAD+ oxidoreductase (MNXR2902_i), EC 1.1.1.211, 1.1.1.35
   H(+) + NADH(2-) + 3-oxooctanoyl-CoA <=> (S)-3-hydroxyoctanoyl-CoA + NAD(+)  (intracellular)
   Genes: jk0159

5. (S)-Hydroxyoctanoyl-CoA hydro-lyase (MNXR1867_i), EC 4.2.1.17, 4.2.1.74
   H2O + trans-oct-2-enoyl-CoA <=> (S)-3-hydroxyoctanoyl-CoA  (intracellular)
   Genes: jk0159 or jk0431

6. (S)-hydroxydecanoyl-CoA:NAD+ oxidoreductase (MNXR2903_i), EC 1.1.1.211, 1.1.1.35
   H(+) + NADH(2-) + 3-oxodecanoyl-CoA <=> (S)-3-hydroxydecanoyl-CoA + NAD(+)  (intracellular)
   Genes: jk0159

7. (S)-Hydroxydecanoyl-CoA hydro-lyase (MNXR1868_i), EC 4.2.1.17, 4.2.1.74
   H2O + trans-dec-2-enoyl-CoA <=> (S)-3-hydroxydecanoyl-CoA  (intracellular)
   Genes: jk0159 or jk0431

8. (S)-3-hydroxydodecanoyl-CoA:NAD+ oxidoreductase (MNXR2904_i), EC 1.1.1.211, 1.1.1.35
   H(+) + NADH(2-) + 3-oxolauroyl-CoA <=> (S)-3-hydroxylauroyl-CoA + NAD(+)  (intracellular)
   Genes: jk0159

9. (S)-3-Hydroxydodecanoyl-CoA hydro-lyase (MNXR1869_i), EC 4.2.1.17, 4.2.1.74
   H2O + trans-dodec-2-enoyl-CoA(4-) <=> (S)-3-hydroxylauroyl-CoA  (intracellular)
   Genes: jk0159 or jk0431

10. (S)-3-Hydroxytetradecanoyl-CoA:NAD+ oxidoreductase (MNXR2905_i), EC 1.1.1.211, 1.1.1.35
   H(+) + NADH(2-) + 3-oxotetradecanoyl-CoA <=> (S)-3-hydroxytetradecanoyl-CoA + NAD(+)  (intracellular)
   Genes: jk0159

11. (S)-3-Hydroxytetradecanoyl-CoA hydro-lyase (MNXR1870_i), EC 4.2.1.17, 4.2.1.74
   H2O + trans-tetradec-2-enoyl-CoA <=> (S)-3-hydroxytetradecanoyl-CoA  (intracellular)
   Genes: jk0159 or jk0431

12. (S)-3-Hydroxyhexadecanoyl-CoA:NAD+ oxidoreductase (MNXR2906_i), EC 1.1.1.211, 1.1.1.35
   H(+) + NADH(2-) + 3-oxopalmitoyl-CoA(4-) <=> NAD(+) + (S)-3-hydroxypalmitoyl-CoA  (intracellular)
   Genes: jk0159

13. (S)-3-Hydroxyhexadecanoyl-CoA hydro-lyase (MNXR1871_i), EC 4.2.1.17, 4.2.1.74
   H2O + (E)-hexadec-2-enoyl-CoA <=> (S)-3-hydroxypalmitoyl-CoA  (intracellular)
   Genes: jk0159 or jk0431

14. hexadecanoyl-CoA:NADP+ trans-2-oxidoreductase (MNXR14765_i), EC 1.3.1.38, 1.3.1.8
   H(+) + (E)-hexadec-2-enoyl-CoA + NADPH <=> NADP(+) + palmitoyl-CoA  (intracellular)
   Genes: jk0229 or jk0296 or jk1462 or jk1479 or jk1941

15. trans-Tetradec-2-enoyl-CoA reductase (MNXR15513_i), EC 1.3.1.38, 1.3.1.8
   H(+) + NADPH + trans-tetradec-2-enoyl-CoA <=> myristoyl-CoA(4-) + NADP(+)  (intracellular)
   Genes: jk0229 or jk0296 or jk1462 or jk1479 or jk1941

16. trans-Dodec-2-enoyl-CoA reductase (MNXR15466_i), EC 1.3.1.38, 1.3.1.8
   H(+) + NADPH + trans-dodec-2-enoyl-CoA(4-) <=> lauroyl-CoA(4-) + NADP(+)  (intracellular)
   Genes: jk0229 or jk0296 or jk1462 or jk1479 or jk1941

17. trans-Dec-2-enoyl-CoA reductase (MNXR15771_i), EC 1.3.1.38, 1.3.1.8
   H(+) + trans-dec-2-enoyl-CoA + NADPH <=> decanoyl-CoA + NADP(+)  (intracellular)
   Genes: jk0229 or jk0296 or jk1462 or jk1479 or jk1941

18. trans-Oct-2-enoyl-CoA reductase (MNXR11079_i), EC 1.3.1.38, 1.3.1.8
   H(+) + NADPH + trans-oct-2-enoyl-CoA <=> octanoyl-CoA(4-) + NADP(+)  (intracellular)
   Genes: jk0229 or jk0296 or jk1462 or jk1479 or jk1941

19. trans-Hex-2-enoyl-CoA reductase (MNXR11078_i), EC 1.3.1.38, 1.3.1.8
   H(+) + NADPH + trans-hex-2-enoyl-CoA <=> NADP(+) + hexanoyl-CoA  (intracellular)
   Genes: jk0229 or jk0296 or jk1462 or jk1479 or jk1941

20. Palmitoyl-CoA hydrolase (MNXR1988_i), EC 3.1.2.2, 3.1.2.22
   H2O + palmitoyl-CoA <=> H(+) + palmitate + CoA  (intracellular)
   Genes: jk1059 or jk0597 or jk1915 or jk2042